Biosynthesis of amino acids - Nicotiana tomentosiformis
KEGG pathway nto01230
Organism: Nicotiana tomentosiformis (Eukaryotes > Plants > Eudicots > Nightshade family)
Projected from a reference pathway through KEGG orthologs, so not all of it need apply to this organism.
Class: Pathway map

Valine/isoleucine biosynthesis, pyruvate => valine / 2-oxobutanoate => isoleucine (module M00019, complete in this genome)
(1) Pyruvate => (S)-2-Acetolactate. (S)-2-Acetolactate + CO2 <=> 2 Pyruvate (R00226, EC 2.2.1.6). Catalysed by acetolactate synthase I/II/III large subunit: 104105070, 104108254; acetolactate synthase I/III small subunit: 104099444, 104116243.
(2) (S)-2-Acetolactate <=> 3-Hydroxy-3-methyl-2-oxobutanoic acid (R05071, EC 1.1.1.86). Catalysed by ketol-acid reductoisomerase: 104106418, 104107098.
(3) 3-Hydroxy-3-methyl-2-oxobutanoic acid => (R)-2,3-Dihydroxy-3-methylbutanoate. (R)-2,3-Dihydroxy-3-methylbutanoate + NADP+ <=> 3-Hydroxy-3-methyl-2-oxobutanoic acid + NADPH + H+ (R04440, EC 1.1.1.86). Catalysed by ketol-acid reductoisomerase: 104106418, 104107098.
* Alternative to steps 2-3: (S)-2-Acetolactate => (R)-2,3-Dihydroxy-3-methylbutanoate. (R)-2,3-Dihydroxy-3-methylbutanoate + NADP+ <=> (S)-2-Acetolactate + NADPH + H+ (R04439, EC 1.1.1.86). Catalysed by ketol-acid reductoisomerase: 104106418, 104107098.
(4) (R)-2,3-Dihydroxy-3-methylbutanoate => 3-Methyl-2-oxobutanoic acid. (R)-2,3-Dihydroxy-3-methylbutanoate <=> 3-Methyl-2-oxobutanoic acid + H2O (R04441, EC 4.2.1.9). Catalysed by dihydroxy-acid dehydratase: 104109128.
(5) 3-Methyl-2-oxobutanoic acid <=> L-Valine. L-Valine + 2-Oxoglutarate <=> 3-Methyl-2-oxobutanoic acid + L-Glutamate (R01214, EC 2.6.1.42). Catalysed by branched-chain amino acid aminotransferase: 104090227, 104090228, 104093427, 104111592, 104112747, 104120092.
(6) New starting compound: 2-Oxobutanoate => (S)-2-Aceto-2-hydroxybutanoate. Pyruvate + 2-Oxobutanoate <=> (S)-2-Aceto-2-hydroxybutanoate + CO2 (R08648, EC 2.2.1.6). Catalysed by acetolactate synthase I/II/III large subunit: 104105070, 104108254; acetolactate synthase I/III small subunit: 104099444, 104116243.
(7) (S)-2-Aceto-2-hydroxybutanoate <=> (R)-3-Hydroxy-3-methyl-2-oxopentanoate (R05069, EC 1.1.1.86). Catalysed by ketol-acid reductoisomerase: 104106418, 104107098.
(8) (R)-3-Hydroxy-3-methyl-2-oxopentanoate => (R)-2,3-Dihydroxy-3-methylpentanoate. (R)-2,3-Dihydroxy-3-methylpentanoate + NADP+ <=> (R)-3-Hydroxy-3-methyl-2-oxopentanoate + NADPH + H+ (R05068, EC 1.1.1.86). Catalysed by ketol-acid reductoisomerase: 104106418, 104107098.
(9) (R)-2,3-Dihydroxy-3-methylpentanoate => (S)-3-Methyl-2-oxopentanoic acid. (R)-2,3-Dihydroxy-3-methylpentanoate <=> (S)-3-Methyl-2-oxopentanoic acid + H2O (R05070, EC 4.2.1.9). Catalysed by dihydroxy-acid dehydratase: 104109128.
(10) (S)-3-Methyl-2-oxopentanoic acid <=> L-Isoleucine. L-Isoleucine + 2-Oxoglutarate <=> (S)-3-Methyl-2-oxopentanoic acid + L-Glutamate (R02199, EC 2.6.1.42). Catalysed by branched-chain amino acid aminotransferase: 104090227, 104090228, 104093427, 104111592, 104112747, 104120092.

Lysine biosynthesis, DAP aminotransferase pathway, aspartate => lysine (module M00527, complete in this genome)
(1) L-Aspartate => 4-Phospho-L-aspartate. ATP + L-Aspartate <=> ADP + 4-Phospho-L-aspartate (R00480, EC 2.7.2.4). Catalysed by aspartate kinase: 104101564; bifunctional aspartokinase / homoserine dehydrogenase 1: 104114822, 104121089.
(2) 4-Phospho-L-aspartate => L-Aspartate 4-semialdehyde. L-Aspartate 4-semialdehyde + Orthophosphate + NADP+ <=> 4-Phospho-L-aspartate + NADPH + H+ (R02291, EC 1.2.1.11). Catalysed by aspartate-semialdehyde dehydrogenase: 104101562.
(3) L-Aspartate 4-semialdehyde => (2S,4S)-4-Hydroxy-2,3,4,5-tetrahydrodipicolinate. L-Aspartate 4-semialdehyde + Pyruvate <=> (2S,4S)-4-Hydroxy-2,3,4,5-tetrahydrodipicolinate + H2O (R10147, EC 4.3.3.7). Catalysed by 4-hydroxy-tetrahydrodipicolinate synthase: 104118024.
(4) (2S,4S)-4-Hydroxy-2,3,4,5-tetrahydrodipicolinate => 2,3,4,5-Tetrahydrodipicolinate. 2,3,4,5-Tetrahydrodipicolinate + NAD+ + H2O <=> (2S,4S)-4-Hydroxy-2,3,4,5-tetrahydrodipicolinate + NADH + H+ (R04198, EC 1.17.1.8). Catalysed by 4-hydroxy-tetrahydrodipicolinate reductase: 104109192. Alternatively: 2,3,4,5-Tetrahydrodipicolinate + NADP+ + H2O <=> (2S,4S)-4-Hydroxy-2,3,4,5-tetrahydrodipicolinate + NADPH + H+ (R04199, EC 1.17.1.8). Catalysed by 4-hydroxy-tetrahydrodipicolinate reductase: 104109192.
(5) 2,3,4,5-Tetrahydrodipicolinate => LL-2,6-Diaminoheptanedioate. LL-2,6-Diaminoheptanedioate + 2-Oxoglutarate <=> 2,3,4,5-Tetrahydrodipicolinate + L-Glutamate + H2O (R07613, EC 2.6.1.83). Catalysed by LL-diaminopimelate aminotransferase: 104099946, 104111255.
(6) LL-2,6-Diaminoheptanedioate <=> meso-2,6-Diaminoheptanedioate (R02735, EC 5.1.1.7). Catalysed by diaminopimelate epimerase: 104094691.
(7) meso-2,6-Diaminoheptanedioate => L-Lysine. meso-2,6-Diaminoheptanedioate <=> L-Lysine + CO2 (R00451, EC 4.1.1.20). Catalysed by diaminopimelate decarboxylase: 104105537.

Histidine biosynthesis, PRPP => histidine (module M00026, complete in this genome)
(1) 5-Phospho-alpha-D-ribose 1-diphosphate => 1-(5-Phospho-D-ribosyl)-ATP. 1-(5-Phospho-D-ribosyl)-ATP + Diphosphate <=> ATP + 5-Phospho-alpha-D-ribose 1-diphosphate (R01071, EC 2.4.2.17). Catalysed by ATP phosphoribosyltransferase: 104102088.
(2) 1-(5-Phospho-D-ribosyl)-ATP => Phosphoribosyl-AMP. 1-(5-Phospho-D-ribosyl)-ATP + H2O <=> Phosphoribosyl-AMP + Diphosphate (R04035, EC 3.6.1.31). Catalysed by phosphoribosyl-AMP cyclohydrolase / phosphoribosyl-ATP pyrophosphohydrolase: 104106370.
(3) Phosphoribosyl-AMP => 5-(5-Phospho-D-ribosylaminoformimino)-1-(5-phosphoribosyl)-imidazole-4-carboxamide. Phosphoribosyl-AMP + H2O <=> 5-(5-Phospho-D-ribosylaminoformimino)-1-(5-phosphoribosyl)-imidazole-4-carboxamide (R04037, EC 3.5.4.19). Catalysed by phosphoribosyl-AMP cyclohydrolase / phosphoribosyl-ATP pyrophosphohydrolase: 104106370.
(4) 5-(5-Phospho-D-ribosylaminoformimino)-1-(5-phosphoribosyl)-imidazole-4-carboxamide <=> N-(5'-Phospho-D-1'-ribulosylformimino)-5-amino-1-(5''-phospho-D-ribosyl)-4-imidazolecarboxamide (R04640, EC 5.3.1.16). Catalysed by phosphoribosylformimino-5-aminoimidazole carboxamide ribotide isomerase: 104102484, 104115100.
(5) N-(5'-Phospho-D-1'-ribulosylformimino)-5-amino-1-(5''-phospho-D-ribosyl)-4-imidazolecarboxamide => D-erythro-1-(Imidazol-4-yl)glycerol 3-phosphate. N-(5'-Phospho-D-1'-ribulosylformimino)-5-amino-1-(5''-phospho-D-ribosyl)-4-imidazolecarboxamide + L-Glutamine <=> D-erythro-1-(Imidazol-4-yl)glycerol 3-phosphate + 1-(5'-Phosphoribosyl)-5-amino-4-imidazolecarboxamide + L-Glutamate (R04558, EC 4.3.2.10). Catalysed by imidazole glycerol-phosphate synthase: 104100130.
(6) D-erythro-1-(Imidazol-4-yl)glycerol 3-phosphate => 3-(Imidazol-4-yl)-2-oxopropyl phosphate. D-erythro-1-(Imidazol-4-yl)glycerol 3-phosphate <=> 3-(Imidazol-4-yl)-2-oxopropyl phosphate + H2O (R03457, EC 4.2.1.19). Catalysed by imidazoleglycerol-phosphate dehydratase: 104088472.
(7) 3-(Imidazol-4-yl)-2-oxopropyl phosphate => L-Histidinol phosphate. L-Histidinol phosphate + 2-Oxoglutarate <=> 3-(Imidazol-4-yl)-2-oxopropyl phosphate + L-Glutamate (R03243, EC 2.6.1.9). Catalysed by histidinol-phosphate aminotransferase: 104105751.
(8) L-Histidinol phosphate => L-Histidinol. L-Histidinol phosphate + H2O <=> L-Histidinol + Orthophosphate (R03013, EC 3.1.3.15). Catalysed by inositol-phosphate phosphatase / L-galactose 1-phosphate phosphatase / histidinol-phosphatase: 104085856, 104085994, 104099465, 104101224.
(9) L-Histidinol => L-Histidinal. L-Histidinol + NAD+ <=> L-Histidinal + NADH + H+ (R03012, EC 1.1.1.23). Catalysed by histidinol dehydrogenase: 104085592, 104099151.
(10) L-Histidinal => L-Histidine. L-Histidinal + H2O + NAD+ <=> L-Histidine + NADH + H+ (R01163, EC 1.1.1.23). Catalysed by histidinol dehydrogenase: 104085592, 104099151.

Shikimate pathway, phosphoenolpyruvate + erythrose-4P => chorismate (module M00022, complete in this genome)
(1) Phosphoenolpyruvate + D-Erythrose 4-phosphate => 2-Dehydro-3-deoxy-D-arabino-heptonate 7-phosphate. Phosphoenolpyruvate + D-Erythrose 4-phosphate + H2O <=> 2-Dehydro-3-deoxy-D-arabino-heptonate 7-phosphate + Orthophosphate (R01826, EC 2.5.1.54). Catalysed by 3-deoxy-7-phosphoheptulonate synthase: 104099044, 104100448, 104107299, 104110174.
(2) 2-Dehydro-3-deoxy-D-arabino-heptonate 7-phosphate => 3-Dehydroquinate. 2-Dehydro-3-deoxy-D-arabino-heptonate 7-phosphate <=> 3-Dehydroquinate + Orthophosphate (R03083, EC 4.2.3.4). Catalysed by 3-dehydroquinate synthase: 104105873.
(3) 3-Dehydroquinate => 3-Dehydroshikimate. 3-Dehydroquinate <=> 3-Dehydroshikimate + H2O (R03084, EC 4.2.1.10). Catalysed by 3-dehydroquinate dehydratase / shikimate dehydrogenase: 104085456, 104089635, 104101814, 104115173.
(4) 3-Dehydroshikimate => Shikimate. Shikimate + NADP+ <=> 3-Dehydroshikimate + NADPH + H+ (R02413, EC 1.1.1.25). Catalysed by 3-dehydroquinate dehydratase / shikimate dehydrogenase: 104085456, 104089635, 104101814, 104115173.
(5) Shikimate => Shikimate 3-phosphate. ATP + Shikimate <=> ADP + Shikimate 3-phosphate (R02412, EC 2.7.1.71). Catalysed by shikimate kinase: 104116737.
(6) Shikimate 3-phosphate => 5-O-(1-Carboxyvinyl)-3-phosphoshikimate. Phosphoenolpyruvate + Shikimate 3-phosphate <=> Orthophosphate + 5-O-(1-Carboxyvinyl)-3-phosphoshikimate (R03460, EC 2.5.1.19). Catalysed by 3-phosphoshikimate 1-carboxyvinyltransferase: 104092675, 104098410, 104119000.
(7) 5-O-(1-Carboxyvinyl)-3-phosphoshikimate => Chorismate. 5-O-(1-Carboxyvinyl)-3-phosphoshikimate <=> Chorismate + Orthophosphate (R01714, EC 4.2.3.5). Catalysed by chorismate synthase: 104113837.

Methionine biosynthesis, aspartate => homoserine => methionine (module M00017, complete in this genome)
(1) L-Aspartate => 4-Phospho-L-aspartate. Reaction R00480 (104101564, 104114822, 104121089), as in step 1 of module M00527.
(2) 4-Phospho-L-aspartate => L-Aspartate 4-semialdehyde. Reaction R02291 (104101562), as in step 2 of module M00527.
(3) L-Aspartate 4-semialdehyde => L-Homoserine. L-Homoserine + NAD+ <=> L-Aspartate 4-semialdehyde + NADH + H+ (R01773, EC 1.1.1.3). Catalysed by bifunctional aspartokinase / homoserine dehydrogenase 1: 104114822, 104121089. Alternatively: L-Homoserine + NADP+ <=> L-Aspartate 4-semialdehyde + NADPH + H+ (R01775, EC 1.1.1.3). Catalysed by bifunctional aspartokinase / homoserine dehydrogenase 1: 104114822, 104121089.
(4) L-Homoserine => O-Succinyl-L-homoserine. Reaction R01777. No gene is listed for this step.
(5) O-Succinyl-L-homoserine => L-Cystathionine. Reaction R03260. No gene is listed for this step.
(6) From the product of step 3: L-Homoserine => O-Phospho-L-homoserine. ATP + L-Homoserine <=> ADP + O-Phospho-L-homoserine (R01771, EC 2.7.1.39). Catalysed by homoserine kinase: 104102711, 104109473.
(7) O-Phospho-L-homoserine => L-Cystathionine. O-Phospho-L-homoserine + L-Cysteine <=> L-Cystathionine + Orthophosphate (R13363, EC 2.5.1.160). Catalysed by plant cystathionine gamma-synthase: 104089663, 104097273, 104119212.
(8) L-Cystathionine => L-Homocysteine. L-Cystathionine + H2O <=> L-Homocysteine + Ammonia + Pyruvate (R01286, EC 4.4.1.13). Catalysed by cysteine-S-conjugate beta-lyase: 104100982, 104117373.
(9) L-Homocysteine => L-Methionine. 5-Methyltetrahydropteroyltri-L-glutamate + L-Homocysteine <=> Tetrahydropteroyltri-L-glutamate + L-Methionine (R04405, EC 2.1.1.14). Catalysed by 5-methyltetrahydropteroyltriglutamate--homocysteine methyltransferase: 104088570, 104108327, 104111436, 104119942.

Tryptophan biosynthesis, chorismate => tryptophan (module M00023, complete in this genome)
(1) Chorismate => Anthranilate. Chorismate + Ammonia <=> Anthranilate + Pyruvate + H2O (R00985, EC 4.1.3.27). Catalysed by anthranilate synthase component I: 104100518, 104106028; anthranilate synthase component II: 104111207. Alternatively: Chorismate + L-Glutamine <=> Anthranilate + Pyruvate + L-Glutamate (R00986, EC 4.1.3.27). Catalysed by anthranilate synthase component I: 104100518, 104106028; anthranilate synthase component II: 104111207.
(2) Anthranilate => N-(5-Phospho-D-ribosyl)anthranilate. N-(5-Phospho-D-ribosyl)anthranilate + Diphosphate <=> Anthranilate + 5-Phospho-alpha-D-ribose 1-diphosphate (R01073, EC 2.4.2.18). Catalysed by anthranilate phosphoribosyltransferase: 104093041.
(3) N-(5-Phospho-D-ribosyl)anthranilate <=> 1-(2-Carboxyphenylamino)-1-deoxy-D-ribulose 5-phosphate (R03509, EC 5.3.1.24). Catalysed by phosphoribosylanthranilate isomerase: 104090877.
(4) 1-(2-Carboxyphenylamino)-1-deoxy-D-ribulose 5-phosphate => Indoleglycerol phosphate. 1-(2-Carboxyphenylamino)-1-deoxy-D-ribulose 5-phosphate <=> Indoleglycerol phosphate + CO2 + H2O (R03508, EC 4.1.1.48). Catalysed by indole-3-glycerol phosphate synthase: 104089329, 104102204.
(5) Indoleglycerol phosphate => L-Tryptophan. L-Serine + Indoleglycerol phosphate <=> L-Tryptophan + D-Glyceraldehyde 3-phosphate + H2O (R02722, EC 4.2.1.20). Catalysed by tryptophan synthase alpha chain: 104089589; tryptophan synthase beta chain: 104103411, 104121701; tryptophan synthase beta chain: 104109861.

Ornithine biosynthesis, glutamate => ornithine (module M00028, complete in this genome)
(1) L-Glutamate => N-Acetyl-L-glutamate. Acetyl-CoA + L-Glutamate <=> CoA + N-Acetyl-L-glutamate (R00259, EC 2.3.1.1). Catalysed by glutamate N-acetyltransferase / amino-acid N-acetyltransferase: 104117609; amino-acid N-acetyltransferase: 104117598, 104120360.
(2) N-Acetyl-L-glutamate => N-Acetyl-L-glutamate 5-phosphate. ATP + N-Acetyl-L-glutamate <=> ADP + N-Acetyl-L-glutamate 5-phosphate (R02649, EC 2.7.2.8). Catalysed by acetylglutamate kinase: 104088358.
(3) N-Acetyl-L-glutamate 5-phosphate => N-Acetyl-L-glutamate 5-semialdehyde. N-Acetyl-L-glutamate 5-semialdehyde + Orthophosphate + NADP+ <=> N-Acetyl-L-glutamate 5-phosphate + NADPH + H+ (R03443, EC 1.2.1.38). Catalysed by N-acetyl-gamma-glutamyl-phosphate reductase: 104115972.
(4) N-Acetyl-L-glutamate 5-semialdehyde => N-Acetylornithine. N-Acetylornithine + 2-Oxoglutarate <=> N-Acetyl-L-glutamate 5-semialdehyde + L-Glutamate (R02283, EC 2.6.1.11). Catalysed by acetylornithine aminotransferase: 104118812.
(5) N-Acetylornithine => L-Ornithine. N-Acetylornithine + H2O <=> Acetate + L-Ornithine (R00669, EC 3.5.1.14, 3.5.1.16). Catalysed by acetylornithine deacetylase: 104113485; aminoacylase: 104103369, 104112374. Alternatively: N-Acetylornithine + L-Glutamate <=> L-Ornithine + N-Acetyl-L-glutamate (R02282, EC 2.3.1.35). Catalysed by glutamate N-acetyltransferase / amino-acid N-acetyltransferase: 104117609.

Glycolysis, core module involving three-carbon compounds (module M00002, complete in this genome)
(1) Glycerone phosphate <=> D-Glyceraldehyde 3-phosphate. D-Glyceraldehyde 3-phosphate <=> Glycerone phosphate (R01015, EC 5.3.1.1). Catalysed by triosephosphate isomerase (TIM): 104085551, 104087877, 104104326, 104113764.
(2) D-Glyceraldehyde 3-phosphate <=> 3-Phospho-D-glyceroyl phosphate. D-Glyceraldehyde 3-phosphate + Orthophosphate + NAD+ <=> 3-Phospho-D-glyceroyl phosphate + NADH + H+ (R01061, EC 1.2.1.12). Catalysed by glyceraldehyde 3-phosphate dehydrogenase (phosphorylating): 104084702, 104089828, 104093396, 104100832, 104108680.
(3) 3-Phospho-D-glyceroyl phosphate <=> 3-Phospho-D-glycerate. ATP + 3-Phospho-D-glycerate <=> ADP + 3-Phospho-D-glyceroyl phosphate (R01512, EC 2.7.2.3). Catalysed by phosphoglycerate kinase: 104101910, 104109367, 104110429, 104113554.
(4) 3-Phospho-D-glycerate <=> 2-Phospho-D-glycerate. 2-Phospho-D-glycerate <=> 3-Phospho-D-glycerate (R01518, EC 5.4.2.11, 5.4.2.12). Catalysed by 2,3-bisphosphoglycerate-dependent phosphoglycerate mutase: 104099834, 104113685; 2,3-bisphosphoglycerate-independent phosphoglycerate mutase: 104093817; 2,3-bisphosphoglycerate-dependent phosphoglycerate mutase: 104087060.
(5) 2-Phospho-D-glycerate <=> Phosphoenolpyruvate. 2-Phospho-D-glycerate <=> Phosphoenolpyruvate + H2O (R00658, EC 4.2.1.11). Catalysed by enolase 1/2/3: 104102000, 104105482, 104114313, 104115295.
(6) Phosphoenolpyruvate => Pyruvate. ATP + Pyruvate <=> ADP + Phosphoenolpyruvate (R00200, EC 2.7.1.40). Catalysed by pyruvate kinase: 104088963, 104090286, 104092161, 104094846, 104097319, 104097799, 104105453, 104111396, 104117817, 104118004, 104118299.

Pentose phosphate pathway, non-oxidative phase, fructose-6P => ribose-5P (module M00007, complete in this genome)
(1) D-Fructose 6-phosphate + D-Glyceraldehyde 3-phosphate <=> D-Erythrose 4-phosphate + D-Xylulose 5-phosphate (R01067, EC 2.2.1.1). Catalysed by transketolase: 104088787, 104092676.
(2) D-Erythrose 4-phosphate + D-Fructose 6-phosphate <=> Sedoheptulose 7-phosphate + D-Glyceraldehyde 3-phosphate. Sedoheptulose 7-phosphate + D-Glyceraldehyde 3-phosphate <=> D-Erythrose 4-phosphate + D-Fructose 6-phosphate (R08575, EC 2.2.1.2). Catalysed by transaldolase: 104117284, 104118307.
(3) Sedoheptulose 7-phosphate + D-Glyceraldehyde 3-phosphate <=> D-Ribose 5-phosphate + D-Xylulose 5-phosphate (R01641, EC 2.2.1.1). Catalysed by transketolase: 104088787, 104092676.
(4) D-Xylulose 5-phosphate <=> D-Ribulose 5-phosphate. D-Ribulose 5-phosphate <=> D-Xylulose 5-phosphate (R01529, EC 5.1.3.1). Catalysed by ribulose-phosphate 3-epimerase: 104094477, 104108945.
(5) D-Ribulose 5-phosphate <=> D-Ribose 5-phosphate. D-Ribose 5-phosphate <=> D-Ribulose 5-phosphate (R01056, EC 5.3.1.6). Catalysed by ribose 5-phosphate isomerase A: 104097852, 104101606, 104103793, 104118540.

Citrate cycle, first carbon oxidation, oxaloacetate => 2-oxoglutarate (module M00010, complete in this genome)
(1) Oxaloacetate + Acetyl-CoA => Citrate. Citrate + CoA <=> Acetyl-CoA + H2O + Oxaloacetate (R00351, EC 2.3.3.1). Catalysed by citrate synthase: 104092509, 104114264.
(2) Citrate => Isocitrate. Citrate <=> cis-Aconitate + H2O (R01325, EC 4.2.1.3). Catalysed by aconitate hydratase: 104094164, 104095241, 104096652. Then: Isocitrate <=> cis-Aconitate + H2O (R01900, EC 4.2.1.3). Catalysed by aconitate hydratase: 104094164, 104095241, 104096652. Alternatively: Citrate <=> Isocitrate (R01324, EC 4.2.1.3). Catalysed by aconitate hydratase: 104094164, 104095241, 104096652.
(3) Isocitrate => 2-Oxoglutarate. Isocitrate + NADP+ <=> Oxalosuccinate + NADPH + H+ (R01899, EC 1.1.1.42). Catalysed by isocitrate dehydrogenase: 104115653, 104116313, 104121153. Then: Oxalosuccinate <=> 2-Oxoglutarate + CO2 (R00268, EC 1.1.1.42). Catalysed by isocitrate dehydrogenase: 104115653, 104116313, 104121153. Alternatively: Isocitrate + NADP+ <=> 2-Oxoglutarate + CO2 + NADPH + H+ (R00267, EC 1.1.1.42). Catalysed by isocitrate dehydrogenase: 104115653, 104116313, 104121153. Alternatively: Isocitrate + NAD+ <=> 2-Oxoglutarate + CO2 + NADH + H+ (R00709, EC 1.1.1.41). Catalysed by isocitrate dehydrogenase (NAD+): 104084987, 104087001, 104099916, 104117338.

Phenylalanine biosynthesis, chorismate => arogenate => phenylalanine (module M00910, complete in this genome)
(1) Chorismate <=> Prephenate (R01715, EC 5.4.99.5). Catalysed by chorismate mutase: 104106309, 104106992.
(2) Prephenate => L-Arogenate. Oxaloacetate + L-Arogenate <=> L-Aspartate + Prephenate (R01731, EC 2.6.1.78). Catalysed by bifunctional aspartate aminotransferase and glutamate/aspartate-prephenate aminotransferase: 104111606. Alternatively: L-Arogenate + 2-Oxoglutarate <=> Prephenate + L-Glutamate (R07276, EC 2.6.1.79). Catalysed by bifunctional aspartate aminotransferase and glutamate/aspartate-prephenate aminotransferase: 104111606.
(3) L-Arogenate => L-Phenylalanine. L-Arogenate <=> L-Phenylalanine + H2O + CO2 (R00691, EC 4.2.1.51, 4.2.1.91). Catalysed by arogenate/prephenate dehydratase: 104098183, 104100726, 104110166, 104116288.

Serine biosynthesis, glycerate-3P => serine (module M00020, complete in this genome)
(1) 3-Phospho-D-glycerate <=> 3-Phosphonooxypyruvate. 3-Phospho-D-glycerate + NAD+ <=> 3-Phosphonooxypyruvate + NADH + H+ (R01513, EC 1.1.1.95). Catalysed by D-3-phosphoglycerate dehydrogenase / 2-oxoglutarate reductase: 104086700, 104098438, 104104566.
(2) 3-Phosphonooxypyruvate <=> O-Phospho-L-serine. O-Phospho-L-serine + 2-Oxoglutarate <=> 3-Phosphonooxypyruvate + L-Glutamate (R04173, EC 2.6.1.52). Catalysed by phosphoserine aminotransferase: 104098679.
(3) O-Phospho-L-serine => L-Serine. O-Phospho-L-serine + H2O <=> L-Serine + Orthophosphate (R00582, EC 3.1.3.3). Catalysed by phosphoserine phosphatase: 104101817, 104115923.

Proline biosynthesis, glutamate => proline (module M00015, complete in this genome)
(1) L-Glutamate => L-Glutamyl 5-phosphate. ATP + L-Glutamate <=> ADP + L-Glutamyl 5-phosphate (R00239, EC 2.7.2.11). Catalysed by delta-1-pyrroline-5-carboxylate synthetase: 104086409, 104108074.
(2) L-Glutamyl 5-phosphate => L-Glutamate 5-semialdehyde. L-Glutamate 5-semialdehyde + Orthophosphate + NADP+ <=> L-Glutamyl 5-phosphate + NADPH + H+ (R03313, EC 1.2.1.41). Catalysed by delta-1-pyrroline-5-carboxylate synthetase: 104086409, 104108074.
(3) L-Glutamate 5-semialdehyde => (S)-1-Pyrroline-5-carboxylate. L-Glutamate 5-semialdehyde <=> (S)-1-Pyrroline-5-carboxylate + H2O (R03314). Non-enzymatic.
(4) (S)-1-Pyrroline-5-carboxylate => L-Proline. L-Proline + NADP+ <=> (S)-1-Pyrroline-5-carboxylate + NADPH + H+ (R01251, EC 1.5.1.2). Catalysed by pyrroline-5-carboxylate reductase: 104117860.

Arginine biosynthesis, ornithine => arginine (module M00844, complete in this genome)
(1) Carbamoyl phosphate + L-Ornithine => L-Citrulline. Carbamoyl phosphate + L-Ornithine <=> Orthophosphate + L-Citrulline (R01398, EC 2.1.3.3). Catalysed by ornithine carbamoyltransferase: 104105212, 104107769.
(2) L-Citrulline + L-Aspartate => N-(L-Arginino)succinate. ATP + L-Citrulline + L-Aspartate <=> AMP + Diphosphate + N-(L-Arginino)succinate (R01954, EC 6.3.4.5). Catalysed by argininosuccinate synthase: 104084559.
(3) N-(L-Arginino)succinate => L-Arginine + Fumarate. N-(L-Arginino)succinate <=> Fumarate + L-Arginine (R01086, EC 4.3.2.1). Catalysed by argininosuccinate lyase: 104115688.

Cysteine biosynthesis, serine => cysteine (module M00021, complete in this genome)
(1) L-Serine => O-Acetyl-L-serine. L-Serine + Acetyl-CoA <=> O-Acetyl-L-serine + CoA (R00586, EC 2.3.1.30). Catalysed by serine O-acetyltransferase: 104089014, 104098677, 104104333, 104105859.
(2) O-Acetyl-L-serine + Hydrogen sulfide => L-Cysteine. O-Acetyl-L-serine + Hydrogen sulfide <=> L-Cysteine + Acetate (R00897, EC 2.5.1.47). Catalysed by cysteine synthase: 104089125, 104093707, 104098033, 104104167, 104115025; L-3-cyanoalanine synthase/ cysteine synthase: 104117492, 104118550.

Phenylalanine biosynthesis, chorismate => phenylpyruvate => phenylalanine (module M00024, partly present)
(1) Chorismate => Prephenate. Reaction R01715 (104106309, 104106992), as in step 1 of module M00910.
(2) Prephenate => Phenylpyruvate. Prephenate <=> Phenylpyruvate + H2O + CO2 (R01373, EC 4.2.1.51, 4.2.1.91). Catalysed by arogenate/prephenate dehydratase: 104098183, 104100726, 104110166, 104116288.
(3) Phenylpyruvate => L-Phenylalanine. L-Phenylalanine + 2-Oxoglutarate <=> Phenylpyruvate + L-Glutamate (R00694, EC 2.6.1.1, 2.6.1.9). Catalysed by aspartate aminotransferase, chloroplastic: 104111195; histidinol-phosphate aminotransferase: 104105751; aspartate aminotransferase, cytoplasmic: 104091393, 104109843; aspartate aminotransferase, mitochondrial: 104090398, 104115756; bifunctional aspartate aminotransferase and glutamate/aspartate-prephenate aminotransferase: 104111606.

Isoleucine biosynthesis, pyruvate => 2-oxobutanoate (module M00535, partly present)
(1) Pyruvate => (R)-2-Methylmalate. Reaction R07399. No gene is listed for this step.
(2) (R)-2-Methylmalate => 2-Methylmaleate. (R)-2-Methylmalate <=> 2-Methylmaleate + H2O (R03896, EC 4.2.1.35). Catalysed by 3-isopropylmalate/(R)-2-methylmalate dehydratase large subunit: 104086474, 104086475, 104113497; 3-isopropylmalate/(R)-2-methylmalate dehydratase small subunit: 104108560.
(3) 2-Methylmaleate => D-erythro-3-Methylmalate. 2-Methylmaleate + H2O <=> D-erythro-3-Methylmalate (R03898, EC 4.2.1.35). Catalysed by 3-isopropylmalate/(R)-2-methylmalate dehydratase large subunit: 104086474, 104086475, 104113497; 3-isopropylmalate/(R)-2-methylmalate dehydratase small subunit: 104108560.
(4) D-erythro-3-Methylmalate => 2-Oxobutanoate. 2-Oxobutanoate + CO2 + NADH + H+ <=> D-erythro-3-Methylmalate + NAD+ (R00994, EC 1.1.1.85). Catalysed by 3-isopropylmalate dehydrogenase: 104115723.

Further reactions
* N-Acetyl-L-citrulline => L-Citrulline. N-Acetyl-L-citrulline + H2O <=> Acetate + L-Citrulline (R09107, EC 3.5.1.16). Catalysed by acetylornithine deacetylase: 104113485.
* L-Threonine => 2-Oxobutanoate. L-Threonine <=> 2-Oxobutanoate + Ammonia (R00996, EC 4.3.1.19). Catalysed by threonine dehydratase: 104087986, 104090034, 104090314.
* L-Methionine => S-Adenosyl-L-methionine. Orthophosphate + Diphosphate + S-Adenosyl-L-methionine <=> ATP + L-Methionine + H2O (R00177, EC 2.5.1.6). Catalysed by S-adenosylmethionine synthetase: 104087158, 104092238, 104103064, 104103657, 104104053, 104109902, 104116799.
* L-Arginine => L-Ornithine + Urea. L-Arginine + H2O <=> L-Ornithine + Urea (R00551, EC 3.5.3.1). Catalysed by arginase: 104119002.
* O-Phospho-L-homoserine => L-Threonine. O-Phospho-L-homoserine + H2O <=> L-Threonine + Orthophosphate (R01466, EC 4.2.3.1). Catalysed by threonine synthase: 104091622, 104110295, 104115244.
* D-Fructose 6-phosphate <=> D-Fructose 1,6-bisphosphate. ATP + D-Fructose 6-phosphate <=> ADP + D-Fructose 1,6-bisphosphate (R00756, EC 2.7.1.11). Catalysed by 6-phosphofructokinase 1: 104086233, 104095003, 104097873, 104098423, 104106684, 104110053.
* D-Fructose 1,6-bisphosphate <=> D-Glyceraldehyde 3-phosphate. D-Fructose 1,6-bisphosphate <=> Glycerone phosphate + D-Glyceraldehyde 3-phosphate (R01068, EC 4.1.2.13). Catalysed by fructose-bisphosphate aldolase, class I: 104089017, 104089863, 104095422, 104106960, 104110146, 104112681, 104113388, 104121119.
* 3-(4-Hydroxyphenyl)pyruvate => L-Tyrosine. L-Tyrosine + 2-Oxoglutarate <=> 3-(4-Hydroxyphenyl)pyruvate + L-Glutamate (R00734, EC 2.6.1.1, 2.6.1.9). Catalysed by aspartate aminotransferase, chloroplastic: 104111195; histidinol-phosphate aminotransferase: 104105751; aspartate aminotransferase, cytoplasmic: 104091393, 104109843; aspartate aminotransferase, mitochondrial: 104090398, 104115756; bifunctional aspartate aminotransferase and glutamate/aspartate-prephenate aminotransferase: 104111606.
* L-Arogenate => L-Tyrosine. L-Arogenate + NADP+ <=> L-Tyrosine + CO2 + NADPH + H+ (R00733, EC 1.3.1.78). Catalysed by arogenate dehydrogenase (NADP+), plant: 104084486, 104084839, 104116640.
* D-Ribose 5-phosphate => 5-Phospho-alpha-D-ribose 1-diphosphate. ATP + D-Ribose 5-phosphate <=> AMP + 5-Phospho-alpha-D-ribose 1-diphosphate (R01049, EC 2.7.6.1). Catalysed by ribose-phosphate pyrophosphokinase: 104105906, 104112180, 104112714.
* 3-Methyl-2-oxobutanoic acid => alpha-Isopropylmalate. alpha-Isopropylmalate + CoA <=> Acetyl-CoA + 3-Methyl-2-oxobutanoic acid + H2O (R01213, EC 2.3.3.13). Catalysed by 2-isopropylmalate synthase: 104097564, 104099309, 104114518.
* alpha-Isopropylmalate => (2R,3S)-3-Isopropylmalate. (2R,3S)-3-Isopropylmalate <=> alpha-Isopropylmalate (R10170, EC 4.2.1.33). Catalysed by 3-isopropylmalate/(R)-2-methylmalate dehydratase large subunit: 104086474, 104086475, 104113497; 3-isopropylmalate/(R)-2-methylmalate dehydratase small subunit: 104108560.
* (2R,3S)-3-Isopropylmalate => 4-Methyl-2-oxopentanoate. (2R,3S)-3-Isopropylmalate + NAD+ <=> 4-Methyl-2-oxopentanoate + CO2 + NADH + H+ (R10052, EC 1.1.1.85). Catalysed by 3-isopropylmalate dehydrogenase: 104115723.
* L-Aspartate <=> Oxaloacetate. L-Aspartate + 2-Oxoglutarate <=> Oxaloacetate + L-Glutamate (R00355, EC 2.6.1.1). Catalysed by aspartate aminotransferase, chloroplastic: 104111195; aspartate aminotransferase, cytoplasmic: 104091393, 104109843; aspartate aminotransferase, mitochondrial: 104090398, 104115756.
* L-Aspartate => L-Asparagine. ATP + L-Aspartate + L-Glutamine + H2O <=> AMP + Diphosphate + L-Asparagine + L-Glutamate (R00578, EC 6.3.5.4). Catalysed by asparagine synthase (glutamine-hydrolysing): 104094528, 104108920, 104114069.
* L-Glutamate => L-Glutamine. ATP + L-Glutamate + Ammonia <=> ADP + Orthophosphate + L-Glutamine (R00253, EC 6.3.1.2). Catalysed by glutamine synthetase: 104107070, 104119270, 104119980, 104121330.
* L-Threonine <=> Glycine. L-Threonine <=> Glycine + Acetaldehyde (R00751, EC 4.1.2.48). Catalysed by threonine aldolase: 104121285.
* Glycine <=> L-Serine. 5,10-Methylenetetrahydrofolate + Glycine + H2O <=> Tetrahydrofolate + L-Serine (R00945, EC 2.1.2.1). Catalysed by glycine hydroxymethyltransferase: 104088302, 104093622, 104098257, 104099430, 104100929, 104108859, 104109121, 104109178, 104118614.
* L-Serine => Pyruvate. L-Serine <=> Pyruvate + Ammonia (R00220, EC 4.3.1.19). Catalysed by threonine dehydratase: 104087986, 104090034, 104090314.
* 2-Oxoglutarate <=> L-Glutamate. L-Alanine + 2-Oxoglutarate <=> Pyruvate + L-Glutamate (R00258, EC 2.6.1.2). Catalysed by alanine transaminase: 104100886, 104117840; glutamate--glyoxylate aminotransferase: 104114985, 104115495.
* (S)-1-Pyrroline-5-carboxylate => L-Proline. L-Proline + NAD+ <=> (S)-1-Pyrroline-5-carboxylate + NADH + H+ (R01248, EC 1.5.1.2). Catalysed by pyrroline-5-carboxylate reductase: 104117860.
* O-Phospho-L-serine => L-Cysteine. O-Phospho-L-serine + Hydrogen sulfide <=> L-Cysteine + Orthophosphate (R07274, EC 2.5.1.47). Catalysed by cysteine synthase: 104089125, 104093707, 104098033, 104104167, 104115025.
* L-Histidinol => L-Histidine. L-Histidinol + 2 NAD+ + H2O <=> L-Histidine + 2 NADH + 2 H+ (R01158, EC 1.1.1.23). Catalysed by histidinol dehydrogenase: 104085592, 104099151.
* L-Leucine <=> 4-Methyl-2-oxopentanoate. L-Leucine + 2-Oxoglutarate <=> 4-Methyl-2-oxopentanoate + L-Glutamate (R01090, EC 2.6.1.42). Catalysed by branched-chain amino acid aminotransferase: 104090227, 104090228, 104093427, 104111592, 104112747, 104120092.

Other genes on the map
* 104098510: glutamate synthase (NADH) [K00264; EC 1.4.1.14]

Modules complete in this genome
* Lysine biosynthesis, DAP aminotransferase pathway, aspartate => lysine (M00527)
* Valine/isoleucine biosynthesis, pyruvate => valine / 2-oxobutanoate => isoleucine (M00019)
* Serine biosynthesis, glycerate-3P => serine (M00020)
* Cysteine biosynthesis, serine => cysteine (M00021)
* Shikimate pathway, phosphoenolpyruvate + erythrose-4P => chorismate (M00022)
* Tryptophan biosynthesis, chorismate => tryptophan (M00023)
* Histidine biosynthesis, PRPP => histidine (M00026)
* Ornithine biosynthesis, glutamate => ornithine (M00028)
* Tyrosine biosynthesis, chorismate => arogenate => tyrosine (M00040)
* Citrate cycle, first carbon oxidation, oxaloacetate => 2-oxoglutarate (M00010)
* Glycolysis, core module involving three-carbon compounds (M00002)
* PRPP biosynthesis, ribose-5P => PRPP (M00005)
* Pentose phosphate pathway, non-oxidative phase, fructose-6P => ribose-5P (M00007)
* Proline biosynthesis, glutamate => proline (M00015)
* Methionine biosynthesis, aspartate => homoserine => methionine (M00017)
* Threonine biosynthesis, aspartate => homoserine => threonine (M00018)
* Isoleucine biosynthesis, threonine => 2-oxobutanoate => isoleucine (M00570)
* Leucine biosynthesis, 2-oxoisovalerate => 2-oxoisocaproate (M00432)
* Arginine biosynthesis, ornithine => arginine (M00844)
* Phenylalanine biosynthesis, chorismate => arogenate => phenylalanine (M00910)
